folate transformations II in Ruminococcaceae bacterium D16
Subsystem of Generated by homology with MetaCyc database (JunGeng/Microbiota-D3), a genome-scale metabolic model of Ruminococcaceae bacterium D16. It holds 7 reactions and 8 genes.

1. cob(I)alamin-dependent methionine synthase, EC 2.1.1.13
   5-METHYL-THF-GLU-N + L-homocysteine → L-methionine + H4PteGlun  (system)
   Genes: WP_020989898.1

2. serine hydroxymethyltransferase;5,10-methylenetetrahydrofolate:glycine hydroxymethyltransferase, EC 2.1.2.1
   L-serine + H4PteGlun ⇌ glycine + (-)CH2H4folate + H2O  (system)
   Genes: WP_008980929.1

3. 5,10-methylenetetrahydrofolate reductase;methylene tetrahydrofolate reductase, EC 1.5.1.20
   (-)CH2H4folate + NADH + H+ → 5-METHYL-THF-GLU-N + NAD+  (system)
   Genes: WP_008981668.1

4. dTMP synthase;thymidylate synthase;5,10-methylenetetrahydrofolate:dUMP C-methyltransferase, EC 2.1.1.45
   dUMP + (-)CH2H4folate → DIHYDROFOLATE-GLU-N + dTMP  (system)
   Genes: WP_008979998.1

5. NADP-dependent methylene tetrahydrofolate dehydrogenase;NADP+-dependent methylenetetrahydrofolate dehydrogenase;NADP-dependent methylenetetrahydrofolate dehydrogenase;5,10-methylenetetrahydrofolate:NADP+ oxidoreductase, EC 1.5.1.5
   (-)CH2H4folate + NADP+ ⇌ 5-10-METHENYL-THF-GLU-N + NADPH  (system)
   Genes: WP_008980146.1

6. methenyl tetrahydrofolate cyclohydrolase;methenyltetrahydrofolate cyclohydrolase;5,10-methenyltetrahydrofolate 5-hydrolase (decyclizing);5,10-methenyl-tetrahydropteroyl-[gamma-Glu] 5-hydrolase (decyclizing), EC 3.5.4.9
   5-10-METHENYL-THF-GLU-N + H2O ⇌ FORMYL-THF-GLU-N + H+  (system)
   Genes: WP_008980146.1 or WP_008981341.1

7. formate--tetrahydrofolate ligase;formate:tetrahydrofolate ligase;formyltetrahydrofolate synthetase;formate:tetrahydropteroylpolyglutamate ligase;formate-tetrahydrofolate ligase, EC 6.3.4.3
   ATP + formate + H4PteGlun ⇌ ADP + FORMYL-THF-GLU-N + phosphate  (system)
   Genes: WP_008981059.1 or WP_008981350.1